diel_rice_OSI1136_model (LucianaMartins26/DielModels): genome-scale metabolic model of an organism or community that the file does not name
File diel_rice_OSI1136_model.xml in the GitHub repository LucianaMartins26/DielModels.

The model has 2426 reactions, 2787 metabolites and 0 genes. Metabolites by compartment: defaultCompartment Day 1380, defaultCompartment Night 1380, storage Pool 27.
The model file names no subsystems; reactions are grouped by the subsystem or pathway that their identifiers have in BiGG, VMH, KEGG or MetaCyc, so a group may be only a fragment of its pathway.

Subsystems (reactions, genes):
- Reactions with no subsystem: 2272, 0
- Exchange and demand reactions: 100, 0
- Transport: 54, 0